Ponti (uditakankananonononono/mega27-02-virtual-cell): Carbohydrate Metabolism
Organism: an organism or community that the file does not name
4 reactions and 3 genes.
The model file names no subsystems; reactions are grouped by the subsystem or pathway that their identifiers have in BiGG, VMH, KEGG or MetaCyc, so a group may be only a fragment of its pathway.

reaction | equation | compartment | EC | gene rule | PMID
GNK_1: Gluconokinase | ATP + D-Gluconate → 6-Phospho-D-gluconate + ADP + H+ | cytosol | - | CA264_01800 | -
GalMr: Aldose 1-epimerase | Alpha D-glucose ⇌ D-Glucose | cytosol | 5.1.3.3 | CA264_09120 | -
MI3PP_1: Myo-inositol 3-phosphatase | H2O + 1D-myo-Inositol 3-phosphate → Myo-Inositol + Phosphate | cytosol | - | - | -
SALCOD: Salicylate NADH oxygen oxidoreductase 1-hydroxylating | 2 H+ + NADH + O2 + Salicylate → Catechol + CO2 + H2O + NAD+ | cytosol | - | CA264_18865 | -

Genes: CA264_01800, CA264_09120, CA264_18865